2872_or_mb1_mdr_rdr_dp_mb2_lib_bz_fix (JorgeAEP/JorgeEspejel_MasterThesis): PHAs Metabolism
Organism: an organism or community that the file does not name
48 reactions and 3 genes.
The model file names no subsystems; reactions are grouped by the subsystem or pathway that their identifiers have in BiGG, VMH, KEGG or MetaCyc, so a group may be only a fragment of its pathway.

1. R 3 Hydroxyacid Acyl CoA Synthetase  C121 (ACSPHAC121)
   3 Hydroxydodecanoic 5 en acid + ATP + CoA -> (R)-Hydroxydodecanoyl-5-en-CoA + AMP + Diphosphate  (cytosol)

2. 3 hydroxyacyl Coa dehydratase   3R  3 hydroxy  5Z  dodedecenyl CoA (RECOAH22)
   (R)-Hydroxydodecanoyl-5-en-CoA <-> Trans cis dodedeca 2 5 dienoyl CoA + H2O  (cytosol)
   Genes: JOKHFD_00853

3. R  Hydroxyacyl CoANADP oxidoreductase (RHACOAR121d5)
   3 oxo 5Z dodedecenyl CoA + H+ + NADPH <-> (R)-Hydroxydodecanoyl-5-en-CoA + NADP+  (cytosol)
   Genes: JOKHFD_00008

4. R 3 Hydroxyacid Acyl CoA Synthetase  C142 (ACSPHAC142)
   3 hydroxy 5Z 8Z tetradecedienic acid + ATP + CoA -> 3 hydroxy 5Z 8Z tetradecedienyl CoA + AMP + Diphosphate  (cytosol)

5. 3 hydroxyacyl Coa dehydratase   3R  3 hydroxy 5Z 8Z  tetradecedienyl CoA (RECOAH24)
   3 hydroxy 5Z 8Z tetradecedienyl CoA <-> H2O + Trans cis cis tetradec 2 5 8 trienoyl CoA  (cytosol)
   Genes: JOKHFD_00853

6. R  Hydroxyacyl CoANADP oxidoreductase (RHACOAR142)
   3 oxo 5Z 8Z tetradec dienyl CoA + H+ + NADPH <-> 3 hydroxy 5Z 8Z tetradecedienyl CoA + NADP+  (cytosol)
   Genes: JOKHFD_00008

7. 3 hydroxyacyl Coa dehydratase   3R  3 hydroxy 4 acetylthiobutanoyl CoA (RECOAH20)
   3 Hydroxy 4 acetylthiobutanyl CoA <-> 4 acetylthiobut 2 enoyl CoA + H2O  (cytosol)
   Genes: JOKHFD_00853

8. 3 hydroxyacyl Coa dehydratase   3R  3 hydroxyhexadecanoyl CoA (RECOAH7)
   3 Hydroxyhexadecanoyl CoA <-> H2O + Trans-Hexadec-2-enoyl-CoA  (cytosol)
   Genes: JOKHFD_00853

9. 3 hydroxyacyl Coa dehydratase   3R  3 hydroxypentanoyl CoA (RECOAH8)
   3 Hydroxpypentoyl CoA <-> H2O + Pent-2-enoyl-CoA  (cytosol)
   Genes: JOKHFD_00853 or JOKHFD_02001

10. 3R  3 Hydroxyacyl CoANADP oxidoreductase (RHACOAR100), EC 1.1.1.36
   3-Oxodecanoyl-CoA + H+ + NADPH <-> (R)-Hydroxydecanoyl-CoA + NADP+  (cytosol)
   Genes: JOKHFD_00008
   MetaNetX MNXR104020

11. 3 hydroxyacyl Coa dehydratase   3R  3 hydroxydecanoyl CoA (RECOAH4)
   (R)-Hydroxydecanoyl-CoA <-> Trans-Dec-2-enoyl-CoA + H2O  (cytosol)
   Genes: JOKHFD_00853

12. 3R  3 Hydroxyacyl CoANADP oxidoreductase (RHACOAR101)
   3 oxo 4Z decenoyl CoA + H+ + NADPH <-> 3 Hydroxy 4Z decenoyl CoA + NADP+  (cytosol)
   Genes: JOKHFD_00008

13. 3 hydroxyacyl Coa dehydratase   R  3 hydroxy  4Z  decenyl CoA (RECOAH26)
   3 Hydroxy 4Z decenoyl CoA <-> 2 trans 4 cis decadienoyl CoA + H2O  (cytosol)
   Genes: JOKHFD_00853

14. R  Hydroxyacyl CoANADP oxidoreductase (RHACOAR120)
   3-Oxododecanoyl-CoA + H+ + NADPH <-> (R)-3-Hydroxydodecanoyl-CoA + NADP+  (cytosol)
   Genes: JOKHFD_00008
   Rhea 45848, 45849; MetaNetX MNXR104021

15. 3 hydroxyacyl Coa dehydratase   3R  3 hydroxydodecanoyl CoA (RECOAH5)
   (R)-3-Hydroxydodecanoyl-CoA <-> Trans-Dodec-2-enoyl-CoA + H2O  (cytosol)
   Genes: JOKHFD_00853

16. R  Hydroxyacyl CoANADP oxidoreductase (RHACOAR121d6)
   3 oxo 6Z dodedecenyl CoA + H+ + NADPH <-> 3 hydroxy 6Z dodedecenyl CoA + NADP+  (cytosol)
   Genes: JOKHFD_00008

17. 3 hydroxyacyl Coa dehydratase   R  3 hydroxy  6Z  dodedecenyl CoA (RECOAH25)
   3 hydroxy 6Z dodedecenyl CoA <-> Trans cis dodedec 2 6 dienoyl CoA + H2O  (cytosol)
   Genes: JOKHFD_00853

18. 3R  3 Hydroxyacyl CoANADP oxidoreductase (RHACOAR140), EC 1.1.1.36
   3-Oxotetradecanoyl-CoA + H+ + NADPH <-> (R)-3-hydroxytetradecanoyl-coa + NADP+  (cytosol)
   Genes: JOKHFD_00008
   MetaNetX MNXR104022

19. 3 hydroxyacyl Coa dehydratase   3R  3 hydroxytetradecanoyl CoA (RECOAH6)
   (R)-3-hydroxytetradecanoyl-coa <-> H2O + Trans-Tetradec-2-enoyl-CoA  (cytosol)
   Genes: JOKHFD_00853

20. R  Hydroxyacyl CoANADP oxidoreductase (RHACOAR141d5)
   3 oxo 5Z tetradecenyl CoA + H+ + NADPH <-> 3 hydroxy 5Z tetradecenyl CoA + NADP+  (cytosol)
   Genes: JOKHFD_00008

21. 3 hydroxyacyl Coa dehydratase   3R  3 hydroxy  5Z  tetradecenyl CoA (RECOAH23)
   3 hydroxy 5Z tetradecenyl CoA <-> H2O + Trans cis tetradeca 2 5 dienoyl CoA  (cytosol)
   Genes: JOKHFD_00853

22. R  Hydroxyacyl CoANADP oxidoreductase (RHACOAR141d7)
   3 oxo 7Z tetradecenyl CoA + H+ + NADPH <-> (R)-3-hydroxy-cis-myristol-7-eoyl-CoA + NADP+  (cytosol)
   Genes: JOKHFD_00008

23. 3 hydroxyacyl Coa dehydratase   3R  3 hydroxy  7Z  tetradecenyl CoA (RECOAH21)
   (R)-3-hydroxy-cis-myristol-7-eoyl-CoA <-> H2O + Trans cis tetradeca 2 7 dienoyl CoA  (cytosol)
   Genes: JOKHFD_00853

24. 3R  3 Hydroxyacyl CoANADP oxidoreductase (RHACOAR60), EC 1.1.1.36
   3-Oxohexanoyl-CoA + H+ + NADPH <-> (R)-Hydroxyhexanoyl-CoA + NADP+  (cytosol)
   Genes: JOKHFD_00008
   MetaNetX MNXR104023

25. 3 hydroxyacyl Coa dehydratase   3R  3 hydroxyhexanoyl CoA (RECOAH2)
   (R)-Hydroxyhexanoyl-CoA <-> H2O + Trans-Hex-2-enoyl-CoA  (cytosol)
   Genes: JOKHFD_00853 or JOKHFD_02001

26. 3R  3 Hydroxyacyl CoANADP oxidoreductase (RHACOAR70)
   3 oxoheptanoyl CoA + H+ + NADPH <-> 3 Hydroxyheptanoyl CoA + NADP+  (cytosol)
   Genes: JOKHFD_00008

27. 3 hydroxyacyl Coa dehydratase   3R  3 hydroxyheptanoyl CoA (RECOAH9)
   3 Hydroxyheptanoyl CoA <-> H2O + Hep 2 enoyl CoA  (cytosol)
   Genes: JOKHFD_00853 or JOKHFD_02001

28. 3R  3 Hydroxyacyl CoANADP oxidoreductase (RHACOAR80), EC 1.1.1.36
   3-Oxooctanoyl-CoA + H+ + NADPH <-> (R)-Hydroxyoctanoyl-CoA + NADP+  (cytosol)
   Genes: JOKHFD_00008
   MetaNetX MNXR104024

29. 3 hydroxyacyl Coa dehydratase   3R  3 hydroxyoctanoyl CoA (RECOAH3)
   (R)-Hydroxyoctanoyl-CoA <-> H2O + Trans-Oct-2-enoyl-CoA  (cytosol)
   Genes: JOKHFD_00853 or JOKHFD_02001

30. 3R  3 Hydroxyacyl CoANADP oxidoreductase (RHACOAR90)
   3 Oxononanoyl CoA + H+ + NADPH <-> 3 Hydroxynonanoyl CoA + NADP+  (cytosol)
   Genes: JOKHFD_00008

31. 3 hydroxyacyl Coa dehydratase   3R  3 hydroxynonanoyl CoA (RECOAH10)
   3 Hydroxynonanoyl CoA <-> H2O + Nona 2 enoyl CoA  (cytosol)
   Genes: JOKHFD_00853 or JOKHFD_02001

32. R  Hydroxyacyl CoANADP oxidoreductase (RHACOARP100)
   3 Oxophenyldecanoyl CoA + H+ + NADPH <-> 3 Hydroxyphenyldecanoyl CoA + NADP+  (cytosol)
   Genes: JOKHFD_00008

33. 3 hydroxyacyl Coa dehydratase   3R  3 hydroxyphenyldecanoyl CoA (RECOAH11)
   3 Hydroxyphenyldecanoyl CoA <-> H2O + Phenyl deca 2 enoyl CoA  (cytosol)
   Genes: JOKHFD_00853

34. R  Hydroxyacyl CoANADP oxidoreductase (RHACOARP40)
   3 Oxophenylbutanoyl CoA + H+ + NADPH <-> 3 Hydroxyphenylbutanoyl CoA + NADP+  (cytosol)
   Genes: JOKHFD_00008

35. 3 hydroxyacyl Coa dehydratase   3R  3 hydroxyphenylbutanoyl CoA (RECOAH17)
   3 Hydroxyphenylbutanoyl CoA <-> H2O + 4 Phenyl but 2 enoyl CoA  (cytosol)
   Genes: JOKHFD_00853

36. R hydroxy phenyl acyl CoA thioesterase  Phenyl C40 (RHACOAEP40)
   3 Hydroxyphenylbutanoyl CoA + H2O -> 3 Hydroxyphenylbutanoic acid + CoA + H+  (cytosol)

37. R  Hydroxyacyl CoANADP oxidoreductase (RHACOARP50)
   3 Oxophenylpentanoyl CoA + H+ + NADPH <-> 3 Hydroxyphenylpentanoyl CoA + NADP+  (cytosol)
   Genes: JOKHFD_00008

38. 3 hydroxyacyl Coa dehydratase   3R  3 hydroxyphenylpentanoyl CoA (RECOAH16)
   3 Hydroxyphenylpentanoyl CoA <-> H2O + Phenyl pent 2 enoyl CoA  (cytosol)
   Genes: JOKHFD_00853 or JOKHFD_02001

39. R  Hydroxyacyl CoANADP oxidoreductase (RHACOARP60)
   3 Oxophenylhexanoyl CoA + H+ + NADPH <-> 3 Hydroxyphenylhexanoyl CoA + NADP+  (cytosol)
   Genes: JOKHFD_00008

40. 3 hydroxyacyl Coa dehydratase   3R  3 hydroxyphenylhexanoyl CoA (RECOAH15)
   3 Hydroxyphenylhexanoyl CoA <-> H2O + Phenyl hexa 2 enoyl CoA  (cytosol)
   Genes: JOKHFD_00853 or JOKHFD_02001

41. R  Hydroxyacyl CoANADP oxidoreductase (RHACOARP70)
   3 Oxophenylheptanoyl CoA + H+ + NADPH <-> 3 Hydroxyphenylheptanoyl CoA + NADP+  (cytosol)
   Genes: JOKHFD_00008

42. 3 hydroxyacyl Coa dehydratase   3R  3 hydroxyphenylheptanoyl CoA (RECOAH14)
   3 Hydroxyphenylheptanoyl CoA <-> H2O + Phenyl hepta 2 enoyl CoA  (cytosol)
   Genes: JOKHFD_00853 or JOKHFD_02001

43. R  Hydroxyacyl CoANADP oxidoreductase (RHACOARP80)
   3 Oxophenyloctanoyl CoA + H+ + NADPH <-> 3 Hydroxyphenyloctanoyl CoA + NADP+  (cytosol)
   Genes: JOKHFD_00008

44. 3 hydroxyacyl Coa dehydratase   3R  3 hydroxyphenyloctanoyl CoA (RECOAH13)
   3 Hydroxyphenyloctanoyl CoA <-> H2O + Phenyl octa 2 enoyl CoA  (cytosol)
   Genes: JOKHFD_00853 or JOKHFD_02001

45. R  Hydroxyacyl CoANADP oxidoreductase (RHACOARP90)
   3 Oxophenylnonanoyl CoA + H+ + NADPH <-> 3 Hydroxyphenylnonanoyl CoA + NADP+  (cytosol)
   Genes: JOKHFD_00008

46. 3 hydroxyacyl Coa dehydratase   3R  3 hydroxyphenylnonanoyl CoA (RECOAH12)
   3 Hydroxyphenylnonanoyl CoA <-> H2O + Phenyl nona 2 enoyl CoA  (cytosol)
   Genes: JOKHFD_00853 or JOKHFD_02001

47. R  Hydroxyacyl CoANADP oxidoreductase (RHACOART60)
   3 Oxo 6 acetylthiohexanoyl CoA + H+ + NADPH <-> 3 Hydroxy 6 acetylthiohexanoyl CoA + NADP+  (cytosol)
   Genes: JOKHFD_00008

48. 3 hydroxyacyl Coa dehydratase   3R  3 hydroxy 6 acetylthiohexanoyl CoA (RECOAH19)
   3 Hydroxy 6 acetylthiohexanoyl CoA <-> 6 acetylthiohex 2 enoyl CoA + H2O  (cytosol)
   Genes: JOKHFD_00853 or JOKHFD_02001

Genes: JOKHFD_00853, JOKHFD_02001, JOKHFD_00008